One subsystem of 1262868.0 (lanl/friendlyNets), a genome-scale metabolic model of Cryptobacterium sp. CAG:338: 76 reactions and 52 genes.
The model file names no subsystems; reactions are grouped by the subsystem or pathway that their identifiers have in BiGG, VMH, KEGG or MetaCyc, so a group may be only a fragment of its pathway.

1. Transport of dicarboxylates, extracellular, EC 2.A.56.-.-
   H+ [extracellular space] + Fumarate [extracellular space] ⇌ Fumarate [cytosol] + H+ [cytosol]
   Genes: CDD75512.1

2. hydrogenase (ubiquinone-8: 2 protons) (periplasm), EC 1.18.99.1
   H2 [cytosol] + Ubiquinone-8 [cytosol] + 2 H+ [cytosol] → Ubiquinol-8 [cytosol] + 2 H+ [extracellular space]
   Genes: CDD78414.1

3. Transport of succinate, extracellular, EC 2.A.56.-.-
   Succinate [extracellular space] + H+ [extracellular space] ⇌ Succinate [cytosol] + H+ [cytosol]
   Genes: CDD75512.1

4. L-methionine R-oxide transport via ABC system
   L-methionine R-oxide [extracellular space] + H2O [cytosol] + ATP [cytosol] → L-methionine R-oxide [cytosol] + ADP [cytosol] + Phosphate [cytosol] + H+ [cytosol]
   Genes: CDD76100.1 and (CDD76747.1 or CDD78069.1)

5. Lead (Pb+2) ABC transporter
   Pb [cytosol] + H2O [cytosol] + ATP [cytosol] → Pb [extracellular space] + ADP [cytosol] + Phosphate [cytosol] + H+ [cytosol]
   Genes: CDD77762.1 or CDD75526.1 or CDD77761.1 or CDD75727.1 or CDD78417.1

6. oligopeptide-transporting ATPase, EC 3.6.3.23, 3.A.1.5.-
   L-alanylglycine [extracellular space] + H2O [cytosol] + ATP [cytosol] → L-alanylglycine [cytosol] + ADP [cytosol] + Phosphate [cytosol] + H+ [cytosol]
   Genes: CDD78333.1

7. Dipeptide transport via ABC system (ala-thr), EC 3.A.1.5.-
   ala-L-Thr-L [extracellular space] + H2O [cytosol] + ATP [cytosol] → ala-L-Thr-L [cytosol] + ADP [cytosol] + Phosphate [cytosol] + H+ [cytosol]
   Genes: CDD78333.1

8. phosphate ABC transporter permease protein
   PPi [cytosol] + H+ [cytosol] → PPi [extracellular space] + H+ [extracellular space]
   Genes: CDD76580.1

9. Dipeptide transport via ABC system (ala-glu), EC 3.A.1.5.-
   ala-L-glu-L [extracellular space] + H2O [cytosol] + ATP [cytosol] → ala-L-glu-L [cytosol] + ADP [cytosol] + Phosphate [cytosol] + H+ [cytosol]
   Genes: CDD78333.1

10. Na+/Proline-L symporter
   L-Proline [extracellular space] + Na+ [extracellular space] ⇌ L-Proline [cytosol] + Na+ [cytosol]
   Genes: CDD75496.1 or CDD75795.1

11. Cadmium-translocating P-type ATPase, EC 3.6.3.3, 3.6.3.46, 3.A.3.-.-
   Cd2+ [cytosol] + H2O [cytosol] + ATP [cytosol] → Cd2+ [extracellular space] + ADP [cytosol] + Phosphate [cytosol] + H+ [cytosol]
   Genes: CDD77762.1 or CDD75526.1 or CDD77761.1 or CDD75727.1 or CDD78417.1

12. NAD(P) transhydrogenase (periplasm), EC 1.6.1.1
   NADH [cytosol] + NADP [cytosol] + 2 H+ [extracellular space] ⇌ NAD [cytosol] + NADPH [cytosol] + 2 H+ [cytosol]
   Genes: CDD77548.1 or CDD77548.1 or CDD77549.1

13. oligopeptide-transporting ATPase, EC 3.6.3.23, 3.A.1.5.-
   Cys-Gly [extracellular space] + H2O [cytosol] + ATP [cytosol] → Cys-Gly [cytosol] + ADP [cytosol] + Phosphate [cytosol] + H+ [cytosol]
   Genes: CDD76992.1 or CDD78333.1

14. Ammonia transport via diffusion
   NH3 [extracellular space] ⇌ NH3 [cytosol]
   Genes: CDD75781.1

15. arginine/ornithine antiporter (periplasm)
   L-Arginine [extracellular space] + Ornithine [cytosol] ⇌ Ornithine [extracellular space] + L-Arginine [cytosol]
   Genes: CDD76808.1

16. nickel transport via ABC system, EC 3.6.3.24, 7.2.2.i
   Ni2+ [extracellular space] + H2O [cytosol] + ATP [cytosol] → Ni2+ [cytosol] + ADP [cytosol] + Phosphate [cytosol] + H+ [cytosol]
   Genes: CDD76988.1 or CDD76990.1 or CDD76991.1 or CDD76989.1

17. potassium irreversible transport via proton symporter, EC 2.A.37.-.-
   K+ [extracellular space] + H+ [extracellular space] ⇌ K+ [cytosol] + H+ [cytosol]
   Genes: CDD77088.1 or CDD77434.1 or CDD77435.1

18. oligopeptide-transporting ATPase, EC 3.6.3.23, 3.A.1.5.-
   Gly-Met [extracellular space] + H2O [cytosol] + ATP [cytosol] → Gly-Met [cytosol] + ADP [cytosol] + Phosphate [cytosol] + H+ [cytosol]
   Genes: CDD78333.1

19. phosphate-transporting ATPase, EC 3.6.3.27, 3.A.1.7.-, 7.3.2.1
   Phosphate [extracellular space] + H2O [cytosol] + ATP [cytosol] → ADP [cytosol] + 2 Phosphate [cytosol] + H+ [cytosol]
   Genes: CDD78056.1 or CDD78057.1 or CDD78054.1 or CDD76756.1 or CDD77988.1 or CDD77382.1 or CDD78055.1

20. nonpolar-amino-acid-transporting ATPase, EC 3.6.3.22
   L-Methionine [extracellular space] + H2O [cytosol] + ATP [cytosol] → L-Methionine [cytosol] + ADP [cytosol] + Phosphate [cytosol] + H+ [cytosol]
   Genes: CDD76101.1 or (CDD76100.1 and (CDD76747.1 or CDD78069.1))

21. cytochrome oxidase bo3 (ubiquinol-8: 2.5 protons)
   0.5 O2 [cytosol] + 2.5 H+ [cytosol] + Ubiquinol-8 [cytosol] → H2O [cytosol] + 2.5 H+ [extracellular space] + Ubiquinone-8 [cytosol]
   Genes: (CDD78412.1 and CDD78414.1) or CDD76707.1

22. oligopeptide-transporting ATPase, EC 3.6.3.23, 3.A.1.5.-
   ala-L-asp-L [extracellular space] + H2O [cytosol] + ATP [cytosol] → ala-L-asp-L [cytosol] + ADP [cytosol] + Phosphate [cytosol] + H+ [cytosol]
   Genes: CDD78333.1

23. Gly-Phe ABC transporters, EC 3.A.1.5.-
   Gly-Phe [extracellular space] + H2O [cytosol] + ATP [cytosol] → ADP [cytosol] + Phosphate [cytosol] + H+ [cytosol] + Gly-Phe [cytosol]
   Genes: CDD78333.1

24. Pantothenate sodium symporter (periplasm)
   PAN [extracellular space] + Na+ [extracellular space] ⇌ PAN [cytosol] + Na+ [cytosol]
   Genes: CDD76017.1

25. D-methionine transport via ABC system, EC 7.4.2.j
   D-Methionine [extracellular space] + H2O [cytosol] + ATP [cytosol] → D-Methionine [cytosol] + ADP [cytosol] + Phosphate [cytosol] + H+ [cytosol]
   Genes: CDD76100.1 and (CDD76747.1 or CDD78069.1)

26. Gly-Cys ABC transporters, EC 3.A.1.5.-
   Gly-Cys [extracellular space] + H2O [cytosol] + ATP [cytosol] → ADP [cytosol] + Phosphate [cytosol] + H+ [cytosol] + Gly-Cys [cytosol]
   Genes: CDD78333.1

27. Xanthine ion-coupled transport, EC 2.A.40.-.-
   XAN [extracellular space] + H+ [extracellular space] ⇌ XAN [cytosol] + H+ [cytosol]
   Genes: CDD75721.1

28. oligopeptide-transporting ATPase, EC 3.6.3.23, 3.A.1.5.-
   Gly-Gln [extracellular space] + H2O [cytosol] + ATP [cytosol] → ADP [cytosol] + Phosphate [cytosol] + H+ [cytosol] + Gly-Gln [cytosol]
   Genes: CDD78333.1

29. riboflavin transport in via proton symport
   Riboflavin [extracellular space] + H+ [extracellular space] ⇌ H+ [cytosol] + Riboflavin [cytosol]
   Genes: CDD78135.1

30. iron (II) transport via diffusion (extracellular to periplasm)
   Fe2+ [cytosol] ⇌ Fe2+ [extracellular space]
   Genes: CDD77558.1 or CDD78187.1

31. L-lactate reversible transport via proton symport
   L-Lactate [extracellular space] + H+ [extracellular space] ⇌ H+ [cytosol] + L-Lactate [cytosol]
   Genes: CDD76628.1

32. Inorganic phosphate transporter, EC 2.A.20.-.-
   Phosphate [cytosol] + H+ [cytosol] → Phosphate [extracellular space] + H+ [extracellular space]
   Genes: CDD76580.1

33. formate transport in via proton symport
   Formate [extracellular space] + H+ [extracellular space] ⇌ Formate [cytosol] + H+ [cytosol]
   Genes: CDD76157.1

34. Gly-Try ABC transporters, EC 3.A.1.5.-
   Gly-Tyr [extracellular space] + H2O [cytosol] + ATP [cytosol] → ADP [cytosol] + Phosphate [cytosol] + H+ [cytosol] + Gly-Tyr [cytosol]
   Genes: CDD78333.1

35. Proton sodium antiport
   H+ [cytosol] + Na+ [extracellular space] ⇌ H+ [extracellular space] + Na+ [cytosol]
   Genes: CDD75504.1 or CDD78037.1 or CDD75504.1 or CDD78037.1 or CDD77230.1

36. phosphonate-transporting ATPase, EC 3.6.3.28, 7.3.2.2
   Phosphonate [extracellular space] + H2O [cytosol] + ATP [cytosol] → Phosphonate [cytosol] + ADP [cytosol] + Phosphate [cytosol] + H+ [cytosol]
   Genes: CDD75599.1 or CDD75596.1 or CDD75597.1 or CDD75595.1 or CDD75598.1

37. L-methionine S-oxide transport via ABC system
   L-Methionine S-oxide [extracellular space] + H2O [cytosol] + ATP [cytosol] → L-Methionine S-oxide [cytosol] + ADP [cytosol] + Phosphate [cytosol] + H+ [cytosol]
   Genes: CDD76100.1 and (CDD76747.1 or CDD78069.1)

38. Mercury (Hg+2) ABC transporter (periplasm)
   Hg2+ [cytosol] + H2O [cytosol] + ATP [cytosol] → Hg2+ [extracellular space] + ADP [cytosol] + Phosphate [cytosol] + H+ [cytosol]
   Genes: CDD77762.1 or CDD75526.1 or CDD77761.1 or CDD75727.1 or CDD78417.1

39. oligopeptide-transporting ATPase, EC 3.6.3.23, 3.A.1.5.-
   Ala-Leu [extracellular space] + H2O [cytosol] + ATP [cytosol] → ADP [cytosol] + Phosphate [cytosol] + H+ [cytosol] + Ala-Leu [cytosol]
   Genes: CDD78333.1

40. oligopeptide-transporting ATPase, EC 3.6.3.23
   gly-asp-L [extracellular space] + H2O [cytosol] + ATP [cytosol] → ADP [cytosol] + Phosphate [cytosol] + H+ [cytosol] + gly-asp-L [cytosol]
   Genes: CDD78333.1

41. cytochrome oxidase bd (menaquinol-8: 2 protons) (periplasm)
   0.5 O2 [cytosol] + 2 H+ [cytosol] + Menaquinol 8 [cytosol] → H2O [cytosol] + 2 H+ [extracellular space] + Menaquinone 8 [cytosol]
   Genes: CDD78414.1 or CDD76707.1 or CDD78412.1

42. Dipeptide transport via ABC system (gly-pro-L), EC 3.A.1.5.-
   gly-pro-L [extracellular space] + H2O [cytosol] + ATP [cytosol] → ADP [cytosol] + Phosphate [cytosol] + H+ [cytosol] + gly-pro-L [cytosol]
   Genes: CDD78333.1

43. Gly-Leu ABC transporters, EC 3.A.1.5.-
   Gly-Leu [extracellular space] + H2O [cytosol] + ATP [cytosol] → ADP [cytosol] + Phosphate [cytosol] + H+ [cytosol] + Gly-Leu [cytosol]
   Genes: CDD78333.1

44. Biotin ABC transporter
   BIOT [extracellular space] + H2O [cytosol] + ATP [cytosol] → BIOT [cytosol] + ADP [cytosol] + Phosphate [cytosol] + H+ [cytosol]
   Genes: CDD75626.1

45. Dipeptide transport via ABC system (gly-glu)
   gly-glu-L [extracellular space] + H2O [cytosol] + ATP [cytosol] → ADP [cytosol] + Phosphate [cytosol] + H+ [cytosol] + gly-glu-L [cytosol]
   Genes: CDD78333.1

46. oligopeptide-transporting ATPase, EC 3.6.3.23, 3.A.1.5.-
   Ala-Gln [extracellular space] + H2O [cytosol] + ATP [cytosol] → ADP [cytosol] + Phosphate [cytosol] + H+ [cytosol] + Ala-Gln [cytosol]
   Genes: CDD78333.1

47. Dipeptide transport via ABC system (met-ala), EC 3.A.1.5.-
   met-L-ala-L [extracellular space] + H2O [cytosol] + ATP [cytosol] → ADP [cytosol] + Phosphate [cytosol] + H+ [cytosol] + met-L-ala-L [cytosol]
   Genes: CDD78333.1

48. Dipeptide transport via ABC system (gly-asn), EC 3.A.1.5.-
   gly-asn-L [extracellular space] + H2O [cytosol] + ATP [cytosol] → gly-asn-L [cytosol] + ADP [cytosol] + Phosphate [cytosol] + H+ [cytosol]
   Genes: CDD78333.1

49. oligopeptide-transporting ATPase, EC 3.6.3.23, 3.A.1.5.-
   Ala-His [extracellular space] + H2O [cytosol] + ATP [cytosol] → ADP [cytosol] + Phosphate [cytosol] + H+ [cytosol] + Ala-His [cytosol]
   Genes: CDD78333.1

50. D-alanyl-D-alanine (DalaDala) transport via ABC system (periplasm), EC 3.6.3.23
   Ala-Ala [extracellular space] + H2O [cytosol] + ATP [cytosol] → ADP [cytosol] + Phosphate [cytosol] + H+ [cytosol] + Ala-Ala [cytosol]
   Genes: CDD76992.1

51. H2Ot5
   H2O [cytosol] → H2O [extracellular space]

52. Mg2+-importing ATPase, EC 3.6.3.2, 7.2.2.m
   Mg [extracellular space] + H2O [cytosol] + ATP [cytosol] → Mg [cytosol] + ADP [cytosol] + Phosphate [cytosol] + H+ [cytosol]

53. ATP phosphohydrolase (ferric-ion-transporting), EC 3.6.3.30, 7.2.2.e
   fe3 [extracellular space] + H2O [cytosol] + ATP [cytosol] → fe3 [cytosol] + ADP [cytosol] + Phosphate [cytosol] + H+ [cytosol]

54. O2 transport via diffusion
   O2 [extracellular space] ⇌ O2 [cytosol]

55. CO2 transporter via diffusion
   CO2 [extracellular space] ⇌ CO2 [cytosol]

56. Glycogen transport via proton symport
   H+ [extracellular space] + Glycogen [extracellular space] → Glycogen [cytosol] + H+ [cytosol]

57. calcium transport in/out via proton antiporter, EC 2.A.19.-.-
   Ca2+ [extracellular space] + H+ [cytosol] → Ca2+ [cytosol] + H+ [extracellular space]

58. NMN permease (periplasm)
   Nicotinamide ribonucleotide [extracellular space] → Nicotinamide ribonucleotide [cytosol]

59. Transport of 7,8-diaminononanoate, extracellular
   7-8-Diaminononanoate [cytosol] + H+ [cytosol] → H+ [extracellular space] + 7-8-Diaminononanoate [extracellular space]

60. Heme transport via ABC system
   H2O [cytosol] + ATP [cytosol] + Heme [extracellular space] → ADP [cytosol] + Phosphate [cytosol] + Heme [cytosol] + H+ [cytosol]

61. Thiamine transporter
   H+ [extracellular space] + Thiamin [extracellular space] → H+ [cytosol] + Thiamin [cytosol]

62. ZN2t4
   Zn2+ [extracellular space] + H+ [cytosol] + K+ [cytosol] → Zn2+ [cytosol] + H+ [extracellular space] + K+ [extracellular space]

63. L-tryptophan transport in via proton symport, EC 2.A.3.1.-
   L-Tryptophan [extracellular space] + H+ [extracellular space] → L-Tryptophan [cytosol] + H+ [cytosol]

64. NADP transporter
   NADP [extracellular space] → NADP [cytosol]

65. manganese transport in via proton symport, EC 2.A.55.-.-
   Mn2+ [extracellular space] + H+ [extracellular space] → Mn2+ [cytosol] + H+ [cytosol]

66. cobalt (Co+2) transport via diffusion (extracellular to periplasm)
   Co2+ [extracellular space] → Co2+ [cytosol]

67. Transport of 8-amino-7-oxononanoate, extracellular
   H+ [extracellular space] + 8-Amino-7-oxononanoate [extracellular space] → H+ [cytosol] + 8-Amino-7-oxononanoate [cytosol]

68. folate transport via proton simport
   H+ [extracellular space] + Folate [extracellular space] → H+ [cytosol] + Folate [cytosol]

69. Hexadecenoate transport via facilitated irreversible diffusion (extracellular to periplasm)
   hexadecenoate [extracellular space] → hexadecenoate [cytosol]

70. 1,2 diacylglycerol transport via flipping (periplasm to cytoplasm, n-C18:0)
   1,2-Diacyl-sn-glycerol dioctadecanoyl [extracellular space] → 1,2-Diacyl-sn-glycerol dioctadecanoyl [cytosol]

71. Chloride/proton antiport
   H+ [cytosol] + 2 Cl- [extracellular space] → H+ [extracellular space] + 2 Cl- [cytosol]

72. magnesium (Mg+2) transport in/out via proton antiport (periplasm)
   2 H+ [cytosol] + Mg [extracellular space] → 2 H+ [extracellular space] + Mg [cytosol]

73. TRANS-RXNBWI-115525
   H+ [cytosol] + fe3 [extracellular space] → H+ [extracellular space] + fe3 [cytosol]

74. succinate transport via proton symport (2 H)
   Succinate [extracellular space] + 2 H+ [extracellular space] → Succinate [cytosol] + 2 H+ [cytosol]

75. Copper transport via ABC system
   Cu2+ [extracellular space] + H2O [cytosol] + ATP [cytosol] → Cu2+ [cytosol] + ADP [cytosol] + Phosphate [cytosol] + H+ [cytosol]
   Genes: CDD77762.1 or CDD75526.1 or CDD77761.1 or CDD75727.1 or CDD78417.1

76. Copper-transporting ATPase, EC 3.6.3.-, 3.6.3.4, 3.A.3.-.-
   H2O [cytosol] + ATP [cytosol] + Cu2+ [cytosol] → ADP [cytosol] + Phosphate [cytosol] + Cu2+ [extracellular space] + H+ [cytosol]
   Genes: CDD77762.1 or CDD75526.1 or CDD77761.1 or CDD75727.1 or CDD78417.1

Subsystem: Transport